# Nonribosomal peptide structures - Bacillus sp. OxB-1
KEGG pathway baco01054
Organism: Bacillus sp. OxB-1 (Prokaryotes > Bacteria > Bacilli > Bacillus)
The steps and any description are KEGG's general ones. This genome's genes are matched to them by orthology.
Class: Metabolism > Metabolism of terpenoids and polyketides

## Genes
* OXB_0271: aspartate racemase [K01779; EC 5.1.1.13]

## Compounds on the reference map, across all species
L-Serine; Viomycin; Bleomycin B2; Microcystin LR; Gramicidin S; Pristinamycin IA; Mycosubtilin; Tyrocidine; Fengycin; Surfactin; Lichenysin D; Iturin A; Bacillomycin D; Syringomycin; Bacitracin A; Aminomalonyl-[acp]; Colibactin
